A KEGG organism pathway
Organism: Capnocytophaga sp. oral taxon 902 (Prokaryotes > Bacteria > Bacteroidota > Capnocytophaga)
Derived from the reference map by orthology, which does not show that the pathway is active here.

Reaction sequence 1 (genes listed for only part of it)
1) CO2 + D-Ribulose 1,5-bisphosphate => 3-Phospho-D-glycerate. Reaction R00024. No gene is listed for this step.
2) 3-Phospho-D-glycerate => 3-Phospho-D-glyceroyl phosphate. ATP + 3-Phospho-D-glycerate <=> ADP + 3-Phospho-D-glyceroyl phosphate (R01512, EC 2.7.2.3). Catalysed by phosphoglycerate kinase: HW278_08635.
3) 3-Phospho-D-glyceroyl phosphate => D-Glyceraldehyde 3-phosphate. D-Glyceraldehyde 3-phosphate + Orthophosphate + NAD+ <=> 3-Phospho-D-glyceroyl phosphate + NADH + H+ (R01061, EC 1.2.1.12). Catalysed by glyceraldehyde 3-phosphate dehydrogenase (phosphorylating): gap (HW278_10355).
4) D-Glyceraldehyde 3-phosphate <=> Glycerone phosphate (R01015, EC 5.3.1.1). Catalysed by triosephosphate isomerase (TIM): HW278_01605.
5) D-Glyceraldehyde 3-phosphate + Glycerone phosphate => D-Fructose 1,6-bisphosphate. D-Fructose 1,6-bisphosphate <=> Glycerone phosphate + D-Glyceraldehyde 3-phosphate (R01068, EC 4.1.2.13). Catalysed by fructose-bisphosphate aldolase, class I: HW278_06775; fructose-bisphosphate aldolase, class II: fbaA (HW278_01660).
6) D-Fructose 1,6-bisphosphate => D-Fructose 6-phosphate. D-Fructose 1,6-bisphosphate + H2O <=> D-Fructose 6-phosphate + Orthophosphate (R00762, EC 3.1.3.11). Catalysed by fructose-1,6-bisphosphatase I: fbp (HW278_07080).
7) D-Fructose 6-phosphate + D-Glyceraldehyde 3-phosphate <=> D-Erythrose 4-phosphate + D-Xylulose 5-phosphate (R01067, EC 2.2.1.1). Catalysed by transketolase: HW278_11425.
8) D-Erythrose 4-phosphate + Glycerone phosphate => Sedoheptulose 1,7-bisphosphate. Sedoheptulose 1,7-bisphosphate <=> Glycerone phosphate + D-Erythrose 4-phosphate (R01829, EC 4.1.2.13). Catalysed by fructose-bisphosphate aldolase, class I: HW278_06775; fructose-bisphosphate aldolase, class II: fbaA.
9) From the product of step 7: D-Erythrose 4-phosphate + D-Fructose 6-phosphate => Sedoheptulose 7-phosphate + D-Glyceraldehyde 3-phosphate. Sedoheptulose 7-phosphate + D-Glyceraldehyde 3-phosphate <=> D-Erythrose 4-phosphate + D-Fructose 6-phosphate (R08575, EC 2.2.1.2). Catalysed by transaldolase: fsa (HW278_03835).
10) From the product of step 8: Sedoheptulose 1,7-bisphosphate => Sedoheptulose 7-phosphate. Reaction R01845. No gene is listed for this step.
11) Sedoheptulose 7-phosphate + D-Glyceraldehyde 3-phosphate <=> D-Ribose 5-phosphate + D-Xylulose 5-phosphate (R01641, EC 2.2.1.1). Catalysed by transketolase: HW278_11425.
12) D-Ribose 5-phosphate <=> D-Ribulose 5-phosphate (R01056, EC 5.3.1.6). Catalysed by ribose 5-phosphate isomerase B: rpiB (HW278_05385).
13) From the product of step 11: D-Xylulose 5-phosphate => D-Ribulose 5-phosphate. D-Ribulose 5-phosphate <=> D-Xylulose 5-phosphate (R01529, EC 5.1.3.1). Catalysed by ribulose-phosphate 3-epimerase: HW278_02940.
14) D-Ribulose 5-phosphate => D-Ribulose 1,5-bisphosphate. Reaction R01523. No gene is listed for this step.

Further reactions
- Oxaloacetate => (S)-Malate. (S)-Malate + NAD+ <=> Oxaloacetate + NADH + H+ (R00342, EC 1.1.1.37). Catalysed by malate dehydrogenase: HW278_10730.
- Oxaloacetate => Phosphoenolpyruvate. ATP + Oxaloacetate <=> ADP + Phosphoenolpyruvate + CO2 (R00341, EC 4.1.1.49). Catalysed by phosphoenolpyruvate carboxykinase (ATP): pckA (HW278_11770).
- (S)-Malate <=> Pyruvate + CO2. (S)-Malate + NADP+ <=> Pyruvate + CO2 + NADPH + H+ (R00216, EC 1.1.1.40). Catalysed by malate dehydrogenase (oxaloacetate-decarboxylating)(NADP+): HW278_04830.

The pathway described above: Carbon fixation in photosynthetic organisms - Capnocytophaga sp. oral taxon 902
KEGG pathway capo00710
Class: Metabolism > Energy metabolism
